Purine metabolism - Asticcacaulis sp. DW145
KEGG pathway astd00230
Organism: Asticcacaulis sp. DW145 (Prokaryotes > Bacteria > Alphaproteobacteria > Asticcacaulis)
The steps and any description are KEGG's general ones. This genome's genes are matched to them by orthology.
Only part of this genome's gene assignments is listed here.
Class: Metabolism > Nucleotide metabolism

De novo purine biosynthesis, PRPP + glutamine => IMP (module M00048, complete in this genome):
1) 5-Phospho-alpha-D-ribose 1-diphosphate + L-Glutamine => 5-Phosphoribosylamine. 5-Phosphoribosylamine + Diphosphate + L-Glutamate <=> L-Glutamine + 5-Phospho-alpha-D-ribose 1-diphosphate + H2O (R01072, EC 2.4.2.14). Catalysed by amidophosphoribosyltransferase: purF (ATDW_26960).
2) 5-Phosphoribosylamine => 5'-Phosphoribosylglycinamide. ATP + 5-Phosphoribosylamine + Glycine <=> ADP + Orthophosphate + 5'-Phosphoribosylglycinamide (R04144, EC 6.3.4.13). Catalysed by phosphoribosylamine---glycine ligase: purD (ATDW_32500).
3) 5'-Phosphoribosylglycinamide => 5'-Phosphoribosyl-N-formylglycinamide. 10-Formyltetrahydrofolate + 5'-Phosphoribosylglycinamide <=> Tetrahydrofolate + 5'-Phosphoribosyl-N-formylglycinamide (R04325, EC 2.1.2.2). Catalysed by phosphoribosylglycinamide formyltransferase 1: purN (ATDW_30260).
4) 5'-Phosphoribosyl-N-formylglycinamide => 2-(Formamido)-N1-(5'-phosphoribosyl)acetamidine. ATP + 5'-Phosphoribosyl-N-formylglycinamide + L-Glutamine + H2O <=> ADP + Orthophosphate + 2-(Formamido)-N1-(5'-phosphoribosyl)acetamidine + L-Glutamate (R04463, EC 6.3.5.3). Catalysed by phosphoribosylformylglycinamidine synthase subunit PurS: purS (ATDW_30690); phosphoribosylformylglycinamidine synthase subunit PurQ / glutaminase: purQ (ATDW_30700); phosphoribosylformylglycinamidine synthase subunit PurL: purL (ATDW_30720).
5) 2-(Formamido)-N1-(5'-phosphoribosyl)acetamidine => Aminoimidazole ribotide. ATP + 2-(Formamido)-N1-(5'-phosphoribosyl)acetamidine <=> ADP + Orthophosphate + Aminoimidazole ribotide (R04208, EC 6.3.3.1). Catalysed by phosphoribosylformylglycinamidine cyclo-ligase: purM (ATDW_30270).
6) Aminoimidazole ribotide => 5-Carboxyamino-1-(5-phospho-D-ribosyl)imidazole. ATP + Aminoimidazole ribotide + HCO3- <=> ADP + Orthophosphate + 5-Carboxyamino-1-(5-phospho-D-ribosyl)imidazole (R07404, EC 6.3.4.18). Catalysed by 5-(carboxyamino)imidazole ribonucleotide synthase: ATDW_25040.
7) 5-Carboxyamino-1-(5-phospho-D-ribosyl)imidazole <=> 1-(5-Phospho-D-ribosyl)-5-amino-4-imidazolecarboxylate (R07405, EC 5.4.99.18). Catalysed by 5-(carboxyamino)imidazole ribonucleotide mutase: purE (ATDW_25030).
8) 1-(5-Phospho-D-ribosyl)-5-amino-4-imidazolecarboxylate <=> 1-(5'-Phosphoribosyl)-5-amino-4-(N-succinocarboxamide)-imidazole. ATP + 1-(5-Phospho-D-ribosyl)-5-amino-4-imidazolecarboxylate + L-Aspartate <=> ADP + Orthophosphate + 1-(5'-Phosphoribosyl)-5-amino-4-(N-succinocarboxamide)-imidazole (R04591, EC 6.3.2.6). Catalysed by phosphoribosylaminoimidazole-succinocarboxamide synthase: ATDW_30680.
9) 1-(5'-Phosphoribosyl)-5-amino-4-(N-succinocarboxamide)-imidazole <=> 1-(5'-Phosphoribosyl)-5-amino-4-imidazolecarboxamide. 1-(5'-Phosphoribosyl)-5-amino-4-(N-succinocarboxamide)-imidazole <=> Fumarate + 1-(5'-Phosphoribosyl)-5-amino-4-imidazolecarboxamide (R04559, EC 4.3.2.2). Catalysed by adenylosuccinate lyase: ATDW_30650.
10) 1-(5'-Phosphoribosyl)-5-amino-4-imidazolecarboxamide => 1-(5'-Phosphoribosyl)-5-formamido-4-imidazolecarboxamide. 10-Formyltetrahydrofolate + 1-(5'-Phosphoribosyl)-5-amino-4-imidazolecarboxamide <=> Tetrahydrofolate + 1-(5'-Phosphoribosyl)-5-formamido-4-imidazolecarboxamide (R04560, EC 2.1.2.3). Catalysed by phosphoribosylaminoimidazolecarboxamide formyltransferase / IMP cyclohydrolase: purH (ATDW_00180).
11) 1-(5'-Phosphoribosyl)-5-formamido-4-imidazolecarboxamide <=> IMP. IMP + H2O <=> 1-(5'-Phosphoribosyl)-5-formamido-4-imidazolecarboxamide (R01127, EC 3.5.4.10). Catalysed by phosphoribosylaminoimidazolecarboxamide formyltransferase / IMP cyclohydrolase: purH.

Guanine ribonucleotide biosynthesis, IMP => GDP,GTP (module M00050, complete in this genome):
1) IMP => Xanthosine 5'-phosphate. IMP + NAD+ + H2O <=> Xanthosine 5'-phosphate + NADH + H+ (R01130, EC 1.1.1.205). Catalysed by IMP dehydrogenase: guaB (ATDW_26760).
2) Xanthosine 5'-phosphate => GMP. ATP + Xanthosine 5'-phosphate + Ammonia <=> AMP + Diphosphate + GMP (R01230, EC 6.3.5.2). Catalysed by GMP synthase (glutamine-hydrolysing): guaA (ATDW_26790). Alternatively: ATP + Xanthosine 5'-phosphate + L-Glutamine + H2O <=> AMP + Diphosphate + GMP + L-Glutamate (R01231, EC 6.3.5.2). Catalysed by GMP synthase (glutamine-hydrolysing): guaA.
3) GMP <=> GDP. ATP + GMP <=> ADP + GDP (R00332, EC 2.7.4.8). Catalysed by guanylate kinase: gmk (ATDW_27910).
4) GDP <=> GTP. ATP + GDP <=> ADP + GTP (R00330, EC 2.7.4.6). Catalysed by nucleoside-diphosphate kinase: ndk (ATDW_30290).

Adenine ribonucleotide biosynthesis, IMP => ADP,ATP (module M00049, complete in this genome):
1) IMP => N6-(1,2-Dicarboxyethyl)-AMP. GTP + IMP + L-Aspartate <=> GDP + Orthophosphate + N6-(1,2-Dicarboxyethyl)-AMP (R01135, EC 6.3.4.4). Catalysed by adenylosuccinate synthase: ATDW_16140.
2) N6-(1,2-Dicarboxyethyl)-AMP => AMP. N6-(1,2-Dicarboxyethyl)-AMP <=> Fumarate + AMP (R01083, EC 4.3.2.2). Catalysed by adenylosuccinate lyase: ATDW_30650.
3) AMP <=> ADP. ATP + AMP <=> 2 ADP (R00127, EC 2.7.4.3). Catalysed by adenylate kinase: ATDW_07660.
4) ADP <=> ATP. ATP + NDP <=> ADP + Nucleoside triphosphate (R00331, EC 2.7.4.6). Catalysed by nucleoside-diphosphate kinase: ndk.

Deoxyribonucleotide biosynthesis, ADP/GDP/CDP/UDP => dATP/dGTP/dCTP/dUTP (module M00053, complete in this genome):
1) ADP => dADP. dADP + Thioredoxin disulfide + H2O <=> Thioredoxin + ADP (R02017, EC 1.17.4.1). Catalysed by ribonucleoside-diphosphate reductase alpha chain: ATDW_02570, ATDW_30170, ATDW_35950; ribonucleoside-diphosphate reductase beta chain: ATDW_03290.
2) dADP <=> dATP. ATP + dADP <=> ADP + dATP (R01137, EC 2.7.4.6). Catalysed by nucleoside-diphosphate kinase: ndk.
3) New starting compound: GDP => dGDP. dGDP + Thioredoxin disulfide + H2O <=> GDP + Thioredoxin (R02019, EC 1.17.4.1). Catalysed by ribonucleoside-diphosphate reductase alpha chain: ATDW_02570, ATDW_30170, ATDW_35950; ribonucleoside-diphosphate reductase beta chain: ATDW_03290.
4) dGDP <=> dGTP. ATP + dGDP <=> ADP + dGTP (R01857, EC 2.7.4.6). Catalysed by nucleoside-diphosphate kinase: ndk.
5) New starting compound: CDP => dCDP. dCDP + Thioredoxin disulfide + H2O <=> Thioredoxin + CDP (R02024, EC 1.17.4.1). Catalysed by ribonucleoside-diphosphate reductase alpha chain: ATDW_02570, ATDW_30170, ATDW_35950; ribonucleoside-diphosphate reductase beta chain: ATDW_03290.
6) dCDP => dCTP. ATP + dCDP <=> ADP + dCTP (R02326, EC 2.7.4.6). Catalysed by nucleoside-diphosphate kinase: ndk.
7) New starting compound: UDP => dUDP. dUDP + Thioredoxin disulfide + H2O <=> Thioredoxin + UDP (R02018, EC 1.17.4.1). Catalysed by ribonucleoside-diphosphate reductase alpha chain: ATDW_02570, ATDW_30170, ATDW_35950; ribonucleoside-diphosphate reductase beta chain: ATDW_03290.
8) dUDP => dUTP. ATP + dUDP <=> ADP + dUTP (R02331, EC 2.7.4.6). Catalysed by nucleoside-diphosphate kinase: ndk.

Purine degradation, xanthine => urea (module M00546, partly present):
1) Xanthine => Urate. Reaction R02103 or R02107.
2) Urate => 5-Hydroxyisourate. Urate + NADH + H+ + Oxygen <=> 5-Hydroxyisourate + NAD+ + H2O (R09514, EC 1.14.13.113). Catalysed by FAD-dependent urate hydroxylase: ATDW_24910.
3) 5-Hydroxyisourate => 5-Hydroxy-2-oxo-4-ureido-2,5-dihydro-1H-imidazole-5-carboxylate. 5-Hydroxyisourate + H2O <=> 5-Hydroxy-2-oxo-4-ureido-2,5-dihydro-1H-imidazole-5-carboxylate (R06601, EC 3.5.2.17). Catalysed by 5-hydroxyisourate hydrolase: uraH (ATDW_24920).
4) 5-Hydroxy-2-oxo-4-ureido-2,5-dihydro-1H-imidazole-5-carboxylate => (S)-Allantoin. 5-Hydroxy-2-oxo-4-ureido-2,5-dihydro-1H-imidazole-5-carboxylate <=> (S)-Allantoin + CO2 (R06604, EC 4.1.1.97). Catalysed by 2-oxo-4-hydroxy-4-carboxy-5-ureidoimidazoline decarboxylase: uraD (ATDW_24900).
5) (S)-Allantoin <=> Allantoate. (S)-Allantoin + H2O <=> Allantoate (R02425, EC 3.5.2.5). Catalysed by allantoinase: puuE (ATDW_24880).
6) Allantoate <=> Urea. Reaction R02422.

Adenine ribonucleotide degradation, AMP => Urate (module M00958, partly present):
1) AMP => IMP. Reaction R00181.
2) IMP => Inosine. IMP + H2O <=> Inosine + Orthophosphate (R01126, EC 3.1.3.5). Catalysed by 5'/3'-nucleotidase: surE (ATDW_11000).
3) From the substrate of step 1: AMP => Adenosine. AMP + H2O <=> Adenosine + Orthophosphate (R00183, EC 3.1.3.5). Catalysed by 5'/3'-nucleotidase: surE.
4) Adenosine => Inosine. Adenosine + H2O <=> Inosine + Ammonia (R01560, EC 3.5.4.4). Catalysed by purine-nucleoside/S-methyl-5'-thioadenosine phosphorylase / adenosine deaminase: pgeF (ATDW_09580).
5) Inosine <=> Hypoxanthine. Inosine + Orthophosphate <=> Hypoxanthine + alpha-D-Ribose 1-phosphate (R01863, EC 2.4.2.1). Catalysed by purine-nucleoside/S-methyl-5'-thioadenosine phosphorylase / adenosine deaminase: pgeF.
6) Hypoxanthine => Xanthine. Reaction R01768 or R01769.
7) Xanthine => Urate. Reaction R02103 or R02107.

Guanine ribonucleotide degradation, GMP => Urate (module M00959, partly present):
1) GMP => Guanosine. GMP + H2O <=> Guanosine + Orthophosphate (R01227, EC 3.1.3.5). Catalysed by 5'/3'-nucleotidase: surE.
2) Guanosine <=> Guanine. Guanosine + Orthophosphate <=> Guanine + alpha-D-Ribose 1-phosphate (R02147, EC 2.4.2.1). Catalysed by purine-nucleoside/S-methyl-5'-thioadenosine phosphorylase / adenosine deaminase: pgeF.
3) Guanine => Xanthine. Guanine + H2O <=> Xanthine + Ammonia (R01676, EC 3.5.4.3). Catalysed by guanine deaminase: guaD (ATDW_24970).
4) Xanthine => Urate. Reaction R02103 or R02107.

Further reactions:
* D-Ribose 5-phosphate => 5-Phospho-alpha-D-ribose 1-diphosphate. ATP + D-Ribose 5-phosphate <=> AMP + 5-Phospho-alpha-D-ribose 1-diphosphate (R01049, EC 2.7.6.1). Catalysed by ribose-phosphate pyrophosphokinase: ATDW_09570.
* AMP => Adenine. AMP + H2O <=> Adenine + D-Ribose 5-phosphate (R00182, EC 3.2.2.4). Catalysed by AMP nucleosidase: ATDW_02650.
* Adenine => Hypoxanthine. Adenine + H2O <=> Hypoxanthine + Ammonia (R01244, EC 3.5.4.2). Catalysed by adenine deaminase: ATDW_24960.
* Hypoxanthine => IMP. IMP + Diphosphate <=> Hypoxanthine + 5-Phospho-alpha-D-ribose 1-diphosphate (R01132, EC 2.4.2.8). Catalysed by hypoxanthine phosphoribosyltransferase: ATDW_23170.
* dAMP <=> dADP. ATP + dAMP <=> ADP + dADP (R01547, EC 2.7.4.3). Catalysed by adenylate kinase: ATDW_07660.
* dAMP <=> Deoxyadenosine. dAMP + H2O <=> Deoxyadenosine + Orthophosphate (R02088, EC 3.1.3.5, 3.1.3.89). Catalysed by 5'/3'-nucleotidase: surE; 5'-nucleotidase: ATDW_31170.
* Adenosine <=> Adenine. Adenosine + Orthophosphate <=> Adenine + alpha-D-Ribose 1-phosphate (R01561, EC 2.4.2.1). Catalysed by purine-nucleoside/S-methyl-5'-thioadenosine phosphorylase / adenosine deaminase: pgeF.
* Xanthine => Xanthosine 5'-phosphate. Xanthosine 5'-phosphate + Diphosphate <=> Xanthine + 5-Phospho-alpha-D-ribose 1-diphosphate (R02142, EC 2.4.2.8). Catalysed by hypoxanthine phosphoribosyltransferase: ATDW_23170.
* Xanthosine 5'-phosphate => Xanthosine. Xanthosine 5'-phosphate + H2O <=> Xanthosine + Orthophosphate (R02719, EC 3.1.3.5). Catalysed by 5'/3'-nucleotidase: surE.
* Allantoate => (S)-Ureidoglycine. Allantoate + H2O <=> (S)-Ureidoglycine + Ammonia + CO2 (R02423, EC 3.5.3.9). Catalysed by allantoate deiminase: ATDW_24860.
* Oxamate => Oxalate + Ammonia. Oxamate + H2O <=> Oxalate + Ammonia (R11617, EC 3.5.1.126). Catalysed by oxamate amidohydrolase: ATDW_24850.
* (S)-Ureidoglycine => Glycine + Oxalureate. (S)-Ureidoglycine + Glyoxylate <=> Glycine + Oxalureate (R10908, EC 2.6.1.112). Catalysed by (S)-ureidoglycine---glyoxylate transaminase: ATDW_24870.
* ATP => AMP. ATP + H2O <=> AMP + Diphosphate (R00087, EC 3.6.1.9). Catalysed by nucleoside triphosphate diphosphatase: mazG (ATDW_29060).
* Guanine => GMP. GMP + Diphosphate <=> Guanine + 5-Phospho-alpha-D-ribose 1-diphosphate (R01229, EC 2.4.2.8). Catalysed by hypoxanthine phosphoribosyltransferase: ATDW_23170.
* dGTP => dGMP. dGTP + H2O <=> dGMP + Diphosphate (R01855, EC 3.6.1.-). Catalysed by XTP/dITP diphosphohydrolase: ATDW_01680.
* dGMP <=> Deoxyguanosine. dGMP + H2O <=> Deoxyguanosine + Orthophosphate (R01968, EC 3.1.3.5, 3.1.3.89). Catalysed by 5'/3'-nucleotidase: surE; 5'-nucleotidase: ATDW_31170.
* dGMP <=> dGDP. ATP + dGMP <=> ADP + dGDP (R02090, EC 2.7.4.8). Catalysed by guanylate kinase: gmk.
* N6-Succino-2-amino-2'-deoxyadenylate => dZMP. N6-Succino-2-amino-2'-deoxyadenylate <=> dZMP + Fumarate (R12851, EC 4.3.2.2). Catalysed by adenylosuccinate lyase: ATDW_30650.
* dZMP => dZDP. dZMP + ATP <=> dZDP + ADP (R12852, EC 2.7.4.8). Catalysed by guanylate kinase: gmk.
* dZDP => dZTP. dZDP + ATP <=> dZTP + ADP (R12853, EC 2.7.4.6). Catalysed by nucleoside-diphosphate kinase: ndk.
* GTP => GMP. GTP + H2O <=> GMP + Diphosphate (R00426, EC 3.6.1.9). Catalysed by nucleoside triphosphate diphosphatase: mazG.
* GTP => Guanosine 3'-diphosphate 5'-triphosphate. ATP + GTP <=> AMP + Guanosine 3'-diphosphate 5'-triphosphate (R00429, EC 2.7.6.5). Catalysed by GTP diphosphokinase / guanosine-3',5'-bis(diphosphate) 3'-diphosphatase: ATDW_29700.
* Guanosine 3',5'-bis(diphosphate) <=> GDP. Guanosine 3',5'-bis(diphosphate) + H2O <=> GDP + Diphosphate (R00336, EC 3.1.7.2). Catalysed by GTP diphosphokinase / guanosine-3',5'-bis(diphosphate) 3'-diphosphatase: ATDW_29700.
* IDP <=> ITP. ATP + IDP <=> ADP + ITP (R00722, EC 2.7.4.6). Catalysed by nucleoside-diphosphate kinase: ndk.
* ITP => IMP. ITP + H2O <=> IMP + Diphosphate (R00720, EC 3.6.1.66). Catalysed by XTP/dITP diphosphohydrolase: ATDW_01680; nucleoside triphosphate diphosphatase: mazG.
* alpha-D-Ribose 1-phosphate <=> D-Ribose 5-phosphate (R01057, EC 5.4.2.2). Catalysed by phosphomannomutase / phosphoglucomutase: ATDW_11700.
* XTP => Xanthosine 5'-phosphate. XTP + H2O <=> Xanthosine 5'-phosphate + Diphosphate (R02720, EC 3.6.1.66). Catalysed by XTP/dITP diphosphohydrolase: ATDW_01680.
* dIDP <=> dITP. ATP + dIDP <=> ADP + dITP (R03530, EC 2.7.4.6). Catalysed by nucleoside-diphosphate kinase: ndk.
* dITP => 2'-Deoxyinosine 5'-phosphate. dITP + H2O <=> 2'-Deoxyinosine 5'-phosphate + Diphosphate (R03531, EC 3.6.1.66). Catalysed by XTP/dITP diphosphohydrolase: ATDW_01680.
* 2',3'-Cyclic AMP => 3'-AMP. 2',3'-Cyclic AMP + H2O <=> 3'-AMP (R03537, EC 3.1.4.16). Catalysed by 2',3'-cyclic-nucleotide 2'-phosphodiesterase: ATDW_14820.
* 3'-AMP => Adenosine. 3'-AMP + H2O <=> Adenosine + Orthophosphate (R01562, EC 3.1.3.6). Catalysed by 5'/3'-nucleotidase: surE.
* 2',3'-Cyclic GMP => Guanosine 3'-phosphate. 2',3'-Cyclic GMP + H2O <=> Guanosine 3'-phosphate (R05135, EC 3.1.4.16). Catalysed by 2',3'-cyclic-nucleotide 2'-phosphodiesterase: ATDW_14820.
* Guanosine 3'-phosphate => Guanosine. Guanosine 3'-phosphate + H2O <=> Guanosine + Orthophosphate (R02148, EC 3.1.3.6). Catalysed by 5'/3'-nucleotidase: surE.
* Sulfate => Adenylyl sulfate. ATP + Sulfate <=> Diphosphate + Adenylyl sulfate (R00529, EC 2.7.7.4). Catalysed by bifunctional enzyme CysN/CysC: cysN (ATDW_21280); sulfate adenylyltransferase subunit 2: cysD (ATDW_21290).
* Adenylyl sulfate => 3'-Phosphoadenylyl sulfate. ATP + Adenylyl sulfate <=> ADP + 3'-Phosphoadenylyl sulfate (R00509, EC 2.7.1.25). Catalysed by bifunctional enzyme CysN/CysC: cysN.

Modules complete in this genome:
* De novo purine biosynthesis, PRPP + glutamine => IMP (M00048)
* Adenine ribonucleotide biosynthesis, IMP => ADP,ATP (M00049)
* Guanine ribonucleotide biosynthesis, IMP => GDP,GTP (M00050)
* Deoxyribonucleotide biosynthesis, ADP/GDP/CDP/UDP => dATP/dGTP/dCTP/dUTP (M00053)
* PRPP biosynthesis, ribose-5P => PRPP (M00005)
